Taurine and hypotaurine metabolism - Lacticaseibacillus paracasei LC2W
KEGG pathway lce00430
Organism: Lacticaseibacillus paracasei LC2W (Prokaryotes > Bacteria > Bacilli > Lacticaseibacillus)
Projected from a reference pathway through KEGG orthologs, so not all of it need apply to this organism.
Class: Metabolism > Metabolism of other amino acids

Phosphate acetyltransferase-acetate kinase pathway, acetyl-CoA => acetate (module M00579, complete in this genome):
(1) Acetyl-CoA <=> Acetyl phosphate. Acetyl-CoA + Orthophosphate <=> CoA + Acetyl phosphate (R00230, EC 2.3.1.8). Catalysed by phosphate acetyltransferase: LC2W_1150.
(2) Acetyl phosphate <=> Acetate. ATP + Acetate <=> ADP + Acetyl phosphate (R00315, EC 2.7.2.1). Catalysed by acetate kinase: ackA1 (LC2W_0150), ackA1 (LC2W_2321).

Further reactions:
  L-Alanine <=> Pyruvate. L-Alanine + NAD+ + H2O <=> Pyruvate + Ammonia + NADH + H+ (R00396, EC 1.4.1.1). Catalysed by alanine dehydrogenase: LC2W_2329.

Modules complete in this genome:
  Phosphate acetyltransferase-acetate kinase pathway, acetyl-CoA => acetate (M00579)
